One subsystem of Model Exported from COBRA Toolbox (emilpaulitz/PCM), a genome-scale metabolic model of an organism or community that the file does not name: 19 reactions and 34 genes.

1. (S)-Malate:NADP+ oxidoreductase(oxaloacetate-decarboxylating), EC 1.1.1.40
   Nicotinamide adenine dinucleotide phosphate + Malate → Nicotinamide adenine dinucleotide phosphate - reduced + CO2, carbon dioxide + Pyruvate  (chloroplast)
   Genes: lcl_NC_044370.1_prot_XP_030505838.1_3208

2. ATP:pyruvate,phosphate phosphotransferase, EC 2.7.9.1
   Adenosine 5-triphosphate + Orthophosphate + Pyruvate → Diphosphate, Pyrophosphate + Adenosine 5-monophosphate + Phosphoenolpyruvate + H+, proton  (chloroplast)
   Genes: lcl_NC_044376.1_prot_XP_030507307.1_938 or lcl_NC_044376.1_prot_XP_030507308.1_939

3. (S)-malate:NADP+ oxidoreductase, EC 1.1.1.82
   Nicotinamide adenine dinucleotide phosphate + Malate ⇌ Nicotinamide adenine dinucleotide phosphate - reduced + Oxaloacetate + H+, proton  (chloroplast)
   Genes: LOC115706014

4. L-Aspartate:2-oxoglutarate aminotransferase, EC 2.6.1.1
   alpha-Ketoglutarate, 2-Oxoglutarate + Aspartate ⇌ Glutamate + Oxaloacetate  (chloroplast)
   Genes: LOC115699837 or LOC115712503 or lcl_NC_044370.1_prot_XP_030483244.1_3798

5. L-alanine:2-oxoglutarate aminotransferase, EC 2.6.1.2
   alpha-Ketoglutarate, 2-Oxoglutarate + L-Alanine ⇌ Pyruvate + Glutamate  (chloroplast)
   Genes: lcl_NC_044373.1_prot_XP_030497031.1_489 or lcl_NC_044373.1_prot_XP_030497032.1_490

6. D-glyceraldehyde-3-phosphate:NAD+ oxidoreductase (phosphorylating), EC 1.2.1.12, 1.2.1.59
   Nicotinamide adenine dinucleotide + Orthophosphate + Glyceraldehyde 3-phosphate ⇌ Nicotinamide adenine dinucleotide - reduced + H+, proton + 3-Phospho-D-glyceroyl phosphate  (chloroplast)
   Genes: LOC115705493 or lcl_NC_044371.1_prot_XP_030488692.1_2150

7. D-glyceraldehyde-3-phosphate:NADP+ oxidoreductase (phosphorylating), EC 1.2.1.13, 1.2.1.59
   Nicotinamide adenine dinucleotide phosphate - reduced + H+, proton + 3-Phospho-D-glyceroyl phosphate → Nicotinamide adenine dinucleotide phosphate + Orthophosphate + Glyceraldehyde 3-phosphate  (chloroplast)
   Genes: (lcl_NC_044379.1_prot_XP_030485115.1_2496 and At1g42970) or (At1g42970 and lcl_NC_044379.1_prot_XP_030485115.1_2496)

8. D-glyceraldehyde-3-phosphate aldose-ketose-isomerase, EC 5.3.1.1
   Glyceraldehyde 3-phosphate ⇌ Dihydroxyacetone phosphate  (chloroplast)
   Genes: LOC115704378 or lcl_NC_044370.1_prot_XP_030487452.1_1553

9. D-fructose-1,6-bisphosphate D-glyceraldehyde-3-phosphate-lyase (glycerone-phosphate-forming), EC 4.1.2.13
   Fructose 1,6-bisphosphate ⇌ 4 H+, proton + Dihydroxyacetone phosphate + Glyceraldehyde 3-phosphate  (chloroplast)
   Genes: LOC115712502 or LOC115724972 or lcl_NC_044373.1_prot_XP_030496648.1_117 or lcl_NC_044377.1_prot_XP_030510219.1_2338

10. D-Fructose 6-phosphate:D-glyceraldehyde-3-phosphate glycolaldehyde transferase, EC 2.2.1.1
   D-Fructose 6-phosphate + Glyceraldehyde 3-phosphate ⇌ 2 H+, proton + Xylulose 5-phosphate + Erythrose 4-phosphate  (chloroplast)
   Genes: LOC115705596 or lcl_NC_044371.1_prot_XP_030488830.1_2427 or lcl_NC_044371.1_prot_XP_030488832.1_2442

11. D-xylulose-5-phosphate:thiamin diphosphate glycolaldehydetransferase;, EC 2.2.1.1
   ThPP, Thiamine pyrophosphate + 2 H+, proton + Xylulose 5-phosphate ⇌ Glyceraldehyde 3-phosphate + alpha,beta-Dihydroxyethyl-TPP  (chloroplast)
   Genes: LOC115705596 or lcl_NC_044371.1_prot_XP_030488830.1_2427 or lcl_NC_044371.1_prot_XP_030488832.1_2442

12. D-sedoheptulose-7-phosphate:thiamin diphosphate glycolaldehydetransferase, EC 2.2.1.1
   ThPP, Thiamine pyrophosphate + 2 H+, proton + Sedoheptulose 7-phosphate ⇌ D-Ribose 5-phosphate + alpha,beta-Dihydroxyethyl-TPP  (chloroplast)
   Genes: LOC115705596 or lcl_NC_044371.1_prot_XP_030488830.1_2427 or lcl_NC_044371.1_prot_XP_030488832.1_2442

13. D-ribose-5-phosphate aldose-ketose-isomerase, EC 5.3.1.6
   D-Ribose 5-phosphate ⇌ Ribulose 5-phosphate  (chloroplast)
   Genes: LOC115718581

14. Ru5P kinase, EC 2.7.1.19
   Adenosine 5-triphosphate + Ribulose 5-phosphate → Adenosine 5-diphosphate + H+, proton + Ribulose 1,5-bisphosphate  (chloroplast)
   Genes: LOC115716208 or lcl_NC_044374.1_prot_XP_030500810.1_1460

15. ATP:3-phospho-D-glycerate 1-phosphotransferase, EC 2.7.2.3
   Adenosine 5-triphosphate + 3-Phosphoglycerate ⇌ Adenosine 5-diphosphate + 3-Phospho-D-glyceroyl phosphate  (chloroplast)

16. RuBisCO, EC 4.1.1.39
   H2O, water + CO2, carbon dioxide + Ribulose 1,5-bisphosphate → 2 H+, proton + 2 3-Phosphoglycerate + rubisco carboxylation/oxygenation constraint  (chloroplast)
   Genes: (rbcL_ribulose_1 and At1g67090) or (rbcL_ribulose_1 and At5g38410) or (rbcL_ribulose_1 and At5g38420) or (rbcL_ribulose_1 and At5g38430)

17. sedoheptulose 1,7-bisphosphate D-glyceraldehyde-3-phosphate-lyase, EC 4.1.2.13
   Sedoheptulose 1,7-bisphosphate ⇌ Dihydroxyacetone phosphate + Erythrose 4-phosphate  (chloroplast)
   Genes: LOC115712502 or LOC115724972 or lcl_NC_044373.1_prot_XP_030496648.1_117 or lcl_NC_044377.1_prot_XP_030510219.1_2338

18. D-Fructose-1,6-bisphosphate 1-phosphohydrolase, EC 3.1.3.11
   H2O, water + Fructose 1,6-bisphosphate → Orthophosphate + 2 H+, proton + D-Fructose 6-phosphate  (chloroplast)
   Genes: LOC115698108 or lcl_NC_044378.1_prot_XP_030481141.1_676

19. Sedoheptulose 1,7-bisphosphate 1-phosphohydrolase, EC 3.1.3.11, 3.1.3.37
   H2O, water + Sedoheptulose 1,7-bisphosphate → Orthophosphate + Sedoheptulose 7-phosphate  (chloroplast)
   Genes: LOC115698108 or LOC115709267 or lcl_NC_044372.1_prot_XP_030493186.1_432

Subsystem: Calvin-Benson cycle